One subsystem of The Consensus Genome-Scale Metabolic Model of Yeast (hongzhonglu/digital_cell_course), a genome-scale metabolic model of Saccharomyces cerevisiae S288C: 10 reactions and 12 genes.

- D-ribulose 5-phosphate -> 2-hydroxy-3-oxobutyl phosphate + formate + H+ in the cytoplasm. 3,4-dihydroxy-2-butanone-4-phosphate synthase (EC 4.1.99.12), encoded by RIB3 [YDR487C]. PMID 12595523.
- 2-hydroxy-3-oxobutyl phosphate + 5-amino-6-(D-ribitylamino)uracil -> 6,7-dimethyl-8-(1-D-ribityl)lumazine + H+ + 2 H2O + phosphate in the cytoplasm. riboflavin synthase (EC 2.5.1.78), encoded by RIB4 [YOL143C]. model.S(601,738) curated (PR #222)
- 2 6,7-dimethyl-8-(1-D-ribityl)lumazine + H+ -> 5-amino-6-(D-ribitylamino)uracil + riboflavin in the cytoplasm. riboflavin synthase (EC 2.5.1.9), encoded by RIB5 [YBR256C]. model.S(601,739) curated (PR #222)
- FMN + H2O <-> phosphate + riboflavin in the cytoplasm. riboflavin-5-phosphate phosphohydrolase (EC 3.1.3.2), encoded by DIA3 [YDL024C]. added after new annotation (PR #142)
- FMN + H2O -> phosphate + riboflavin in the extracellular. acid phosphatase (secreted) (EC 3.1.3.2), encoded by PHO5 [YBR093C] or PHO11 [YAR071W] or PHO3 [YBR092C] or PHO12 [YHR215W]. PMID 13405892.
- ATP + FMN + H+ -> diphosphate + FAD in the cytoplasm. FMN adenylyltransferase (EC 2.7.7.2), encoded by FAD1 [YDL045C].
- GTP + 3 H2O -> 2,5-diamino-4-hydroxy-6-(5-phosphoribosylamino)pyrimidine + diphosphate + formate + 2 H+ in the cytoplasm. GTP cyclohydrolase II (EC 3.5.4.25), encoded by RIB1 [YBL033C].
- 2,5-diamino-4-hydroxy-6-(5-phosphoribosylamino)pyrimidine + H+ + NADPH -> 2,5-diamino-6-(5-phosphono)ribitylamino-4(3H)-pyrimidinone + NADP(+) in the cytoplasm. 2,5-diamino-6-ribosylamino-4(3H)-pyrimidinone 5'-phosphate reductase (NADPH) (EC 1.1.1.302), encoded by RIB7 [YBR153W]. PMID 9068650.
- 2,5-diamino-6-(5-phosphono)ribitylamino-4(3H)-pyrimidinone + H+ + H2O -> 5-amino-6-(5-phosphoribitylamino)uracil + ammonium in the cytoplasm. 2,5-diamino-6-ribitylamino-4(3H)-pyrimidinone 5'-phosphate deaminase (EC 3.5.4.26, 5.4.99.28), encoded by RIB2 [YOL066C]. PMID 9068650. KEGG ID curated (PR #220)
- 5-amino-6-(5-phosphoribitylamino)uracil + H2O -> 5-amino-6-(D-ribitylamino)uracil + phosphate in the cytoplasm. pyrimidine phosphatase, no gene assigned.

Subsystem: Riboflavin metabolism